gluconeogenesis I in Klebsiella oxytoca
Subsystem of Klebsiella_oxytoca_Metacyc (JunGeng/Microbiota-D3), a genome-scale metabolic model of Klebsiella oxytoca. It holds 13 reactions and 21 genes.

reaction | equation | compartment | EC | gene rule | PMID
F16BDEPHOS-RXN: fructose-1,6-bisphosphatase;fructose 1,6-bisphosphatase;fructose-1,6-biphosphate phosphatase | beta-D-fructose 1,6-bisphosphate + H2O => beta-D-fructofuranose 6-phosphate + phosphate | system | 3.1.3.11 | WP_004098053.1 or WP_014227259.1 or WP_014228141.1 or WP_025108127.1 | -
PGLUCISOM-RXN: phosphohexose isomerase;phosphoglucose isomerase;glucose-6-phosphate isomerase;Glucose-6-phosphate isomerase;glucose 6-phosphate isomerase | D-glucose-6-phosphate <=> beta-D-fructofuranose 6-phosphate | system | 5.3.1.9 | WP_047722736.1 | -
F16ALDOLASE-RXN: fructose-bisphosphate aldolase;fructose-1,6-bisphosphate aldolase;D-fructose-1,6-bisphosphate D-glyceraldehyde-3-phosphate-lyase (glycerone-phosphate-forming);fructose bisphosphate aldolase;D-fructose 1,6-bisphosphate aldolase | beta-D-fructose 1,6-bisphosphate <=> glycerone phosphate + D-glyceraldehyde 3-phosphate | system | 4.1.2.13 | WP_004851066.1 or WP_004852587.1 or WP_009654956.1 | -
TRIOSEPISOMERIZATION-RXN: triose phosphate isomerase;D-glyceraldehyde-3-phosphate aldose-ketose-isomerase;triosephosphate isomerase;triose-phosphate isomerase | D-glyceraldehyde 3-phosphate <=> glycerone phosphate | system | 5.3.1.1 | tpiA [WP_004106939.1] | -
GAPOXNPHOSPHN-RXN: glyceraldehyde-3-phosphate dehydrogenase;NAD-dependent glyceraldehyde-3-phosphate dehydrogenase;NAD+-dependent glyceraldehyde-3-phosphate dehydrogenase;glyceraldehyde 3-phosphate dehydrogenase | D-glyceraldehyde 3-phosphate + NAD+ + phosphate <=> 3-phospho-D-glyceroyl-phosphate + NADH + H+ | system | 1.2.1.12 | WP_004138295.1 or WP_004850532.1 | -
PHOSGLYPHOS-RXN: phosphoglycerate kinase;3-phosphoglycerate kinase | ATP + 3-phospho-D-glycerate <=> ADP + 3-phospho-D-glyceroyl-phosphate | system | 2.7.2.3 | WP_004125049.1 | -
3PGAREARR-RXN: 2,3-bisphosphoglycerate-independent phosphoglycerate mutase;2,3-bisphosphoglycerate-dependent phosphoglycerate mutase;cofactor-independent phosphoglycerate mutase | 2-phospho-D-glycerate <=> 3-phospho-D-glycerate | system | 5.4.2.12 | WP_014227235.1 | -
2PGADEHYDRAT-RXN: enolase;phosphoglycerate enolase;phosphopyruvate hydratase | 2-phospho-D-glycerate <=> phosphoenolpyruvate + H2O | system | 4.2.1.11 | WP_004124327.1 or WP_047722638.1 | -
PEPSYNTH-RXN: phosphoenolpyruvate synthetase;pyruvate, water dikinase | ATP + pyruvate + H2O <=> AMP + phosphoenolpyruvate + 2 H+ + phosphate | system | 2.7.9.2 | WP_047723648.1 | -
1.1.1.39-RXN: malic enzyme (NAD);malate dehydrogenase;malate dehydrogenase, NAD-requiring;NAD+-dependent malate dehydrogenase | (S)-malate + NAD+ => CO2 + NADH + pyruvate | system | 1.1.1.38 | WP_014229295.1 | -
MALIC-NADP-RXN: malate dehydrogenase (oxaloacetate-decarboxylating) (NADP+) | (S)-malate + NADP+ => CO2 + NADPH + pyruvate | system | 1.1.1.40 | WP_004853066.1 | -
MALATE-DEH-RXN: malate dehydrogenase;malate dehydrogenase (NAD-linked);malate dehydrogenase (NAD) | (S)-malate + NAD+ <=> NADH + oxaloacetate + H+ | system | 1.1.1.37 | WP_032751499.1 | -
PEPCARBOXYKIN-RXN: phosphoenolpyruvate carboxykinase (ATP) | ATP + oxaloacetate => ADP + CO2 + phosphoenolpyruvate | system | 4.1.1.49 | WP_014227066.1 or WP_014229780.1 | -

Genes: WP_004138295.1, WP_004850532.1, WP_004098053.1, WP_014227259.1, WP_014228141.1, WP_025108127.1, WP_004851066.1, WP_004852587.1, WP_009654956.1, WP_014227235.1, WP_004124327.1, WP_047722638.1, WP_014229295.1, tpiA, WP_004125049.1, WP_047722736.1, WP_047723648.1, WP_014227066.1, WP_014229780.1, WP_004853066.1, WP_032751499.1